1263006.0 (lanl/friendlyNets): Vitamin B6 metabolism
Organism: Firmicutes bacterium CAG:170
5 reactions and 3 genes.
The model file names no subsystems; reactions are grouped by the subsystem or pathway that their identifiers have in BiGG, VMH, KEGG or MetaCyc, so a group may be only a fragment of its pathway.

- Pyridoxal + ATP => Pyridoxal phosphate + ADP + H+ in the cytosol. ATP:pyridoxal 5'-phosphotransferase (EC 2.7.1.35), encoded by CDB88144.1.
- 4-(Phosphonooxy)-threonine + H2O => 4-Hydroxy-L-threonine + Phosphate in the cytosol. O-Phospho-4-hydroxy-L-threonine phospho-lyase (adding water) (EC 4.2.3.1), encoded by CDB88428.1.
- Pyridoxol + ATP => Pyridoxine phosphate + ADP + H+ in the cytosol. ATP:pyridoxine 5'-phosphotransferase (EC 2.7.1.-, 2.7.1.35), encoded by CDB88144.1.
- PM + ATP => Pyridoxamine phosphate + ADP + H+ in the cytosol. ATP:pyridoxal 5'-phosphotransferase (EC 2.7.1.35), encoded by CDB88144.1.
- 2-Oxoglutarate + 4-(Phosphonooxy)-threonine <=> 2-Oxo-3-hydroxy-4-phosphobutanoate + L-Glutamate in the cytosol. O-Phospho-4-hydroxy-L-threonine:2-oxoglutarate aminotransferase (EC 2.6.1.52), encoded by CDB87313.1.

Genes: CDB88144.1, CDB88428.1, CDB87313.1